Pantothenate and CoA biosynthesis in Lacticaseibacillus paracasei subsp. paracasei Lpp230
Subsystem of Lactobacillus paracasei subsp. paracasei Lpp230 (Tjmoutinho/Lactobacillus), a genome-scale metabolic model of Lacticaseibacillus paracasei subsp. paracasei Lpp230. It holds 11 reactions and 8 genes.
The model file names no subsystems; reactions are grouped by the subsystem or pathway that their identifiers have in BiGG, VMH, KEGG or MetaCyc, so a group may be only a fragment of its pathway.

reaction | equation | compartment | EC | gene rule | PMID
rxn06023_c: CoA:apo-[acyl-carrier-protein] pantetheinephosphotransferase | CoA + apo-ACP ⇌ Adenosine 3-5-bisphosphate + ACP | cytosol | 2.7.8.-, 2.7.8.7 | 1256219_._3_._peg_._2038 | -
rxn12510_c: ATP:pantothenate 4'-phosphotransferase | ATP + PAN ⇌ ADP + H+ + 4-phosphopantothenate | cytosol | 2.7.1.33 | 1256219_._3_._peg_._2313 or 1256219_._3_._peg_._2313 | -
rxn09177_c: (R)-4'-Phosphopantothenate:L-cysteine ligase | CTP + L-Cysteine + 4-phosphopantothenate → PPi + CMP + 2 H+ + (R)-4'-Phosphopantothenoyl-L-cysteine | cytosol | 6.3.2.5 | 1256219_._3_._peg_._1690 | -
rxn03047_c: ATP:pantothenate 4'-phosphotransferase | ATP + N-Pantothenoylcysteine ⇌ ADP + H+ + (R)-4'-Phosphopantothenoyl-L-cysteine | cytosol | 2.7.1.33 | 1256219_._3_._peg_._2313 | -
rxn02341_c: N-[(R)-4'-Phosphopantothenoyl]-L-cysteine carboxy-lyase | H+ + (R)-4'-Phosphopantothenoyl-L-cysteine → CO2 + Phosphopantetheine | cytosol | 4.1.1.36 | 1256219_._3_._peg_._1690 and 1256219_._3_._peg_._1690 | -
rxn02175_c: ATP:pantetheine-4'-phosphate adenylyltransferase | ATP + Phosphopantetheine ⇌ PPi + Dephospho-CoA | cytosol | 2.7.7.3 | 1256219_._3_._peg_._848 | -
rxn00100_c: ATP:dephospho-CoA 3'-phosphotransferase | ATP + Dephospho-CoA → ADP + CoA + H+ | cytosol | 2.7.1.24 | 1256219_._3_._peg_._314 | -
rxn02128_c: ATP:pantothenate 4'-phosphotransferase | ATP + Pantetheine ⇌ ADP + H+ + Phosphopantetheine | cytosol | 2.7.1.33, 2.7.1.34 | 1256219_._3_._peg_._2313 | -
rxn12512_c: (R)-4'-Phosphopantothenate:L-cysteine ligase | ATP + L-Cysteine + 4-phosphopantothenate → PPi + AMP + 2 H+ + (R)-4'-Phosphopantothenoyl-L-cysteine | cytosol | 6.3.2.5, 6.3.2.51 | 1256219_._3_._peg_._1690 | -
rxn01790_c: (R)-Pantoate:NADP+ 2-oxidoreductase | NADP + Pantoate ⇌ NADPH + H+ + 2-Dehydropantoate | cytosol | 1.1.1.169 | 1256219_._3_._peg_._258 or 1256219_._3_._peg_._258 | -
rxn00912_c: 5,10-Methylenetetrahydrofolate:3-methyl-2-oxobutanoate hydroxymethyltransferase | H2O + 3-Methyl-2-oxobutanoate + 5-10-Methylenetetrahydrofolate ⇌ Tetrahydrofolate + 2-Dehydropantoate | cytosol | 2.1.2.11 | 1256219_._3_._peg_._1392 or 1256219_._3_._peg_._1393 | -

Genes: 1256219_._3_._peg_._1690, 1256219_._3_._peg_._314, 1256219_._3_._peg_._848, 1256219_._3_._peg_._2038, 1256219_._3_._peg_._2313, 1256219_._3_._peg_._258, 1256219_._3_._peg_._1392, 1256219_._3_._peg_._1393